iJV803_M_album_BG8_GEM (juanvillada/iJV803): Carotenoid biosynthesis
Organism: an organism or community that the file does not name
3 reactions and 1 gene.
The model file names no subsystems; reactions are grouped by the subsystem or pathway that their identifiers have in BiGG, VMH, KEGG or MetaCyc, so a group may be only a fragment of its pathway.

reaction | equation | compartment | EC | gene rule | PMID
Geranylgeranyl-diphosphate:geranylgeranyl-diphosphate | 2 Geranylgeranyl-diphosphate-c → PPi-e + H-e + Prephytoene-diphosphate-c | cytosol | 2.5.1.32, 2.5.1.99 | Malb_3293 | -
prephytoene diphosphate:geranylgeranyl-diphosphate | Prephytoene-diphosphate-c → PPi-e + H-e + 15-cis-Phytoene-c | cytosol | 2.5.1.32 | Malb_3293 | -
prephytoene diphosphate:geranylgeranyl-diphosphate | Prephytoene-diphosphate-c → PPi-e + H-e + Phytoene-c | cytosol | 2.5.1.32 | Malb_3293 | -